1334 (emmaatlls/git_repository_emma): Iron uptake and metabolism
Organism: an organism or community that the file does not name
5 reactions and 1 gene.
The model file names no subsystems; reactions are grouped by the subsystem or pathway that their identifiers have in BiGG, VMH, KEGG or MetaCyc, so a group may be only a fragment of its pathway.

reaction | equation | compartment | EC | gene rule | PMID
MCBTFUexs: Mycobactin Fe loading reaction  spontaneous | Iron (Fe3+) + Mycobactin T => Iron III chelated mycobactin T | extracellular space | - | none (spontaneous) | -
FE3PYOVD2tonex: Ferrypioverdine  Pputida specific  Ton dependent transport | Ferrypyoverdine P putida KT2440 specific [extracellular space] + H+ [periplasm] => Ferrypyoverdine P putida KT2440 specific [periplasm] + H+ [cytosol] | several | - | - | -
FE3PYOVDDR2: Ferrypyoverdine  dissociation reduction  Pputida specific | 2 Ferrypyoverdine P putida KT2440 specific + Reduced pyrroloquinoline-quinone <=> 2 Fe2+ + 2 H+ + Pyrroloquinoline-quinone + 2 Pyoverdine P putida specific | periplasm | - | - | -
PYOVD2tex: Pyoverdine export system | ATP [cytosol] + H2O [cytosol] + Pyoverdine P putida specific [periplasm] => ADP [cytosol] + H+ [cytosol] + Phosphate [cytosol] + Pyoverdine P putida specific [extracellular space] | several | - | BIPGIN_01570 | -
FE3PYOVDL2: Ferripyoverdine complex formation  P putida KT2440 specific | Iron (Fe3+) + Pyoverdine P putida specific <=> Ferrypyoverdine P putida KT2440 specific | extracellular space | - | none (spontaneous) | -